One subsystem of AGORA2 Bacteroides vulgatus ERR1022411, a genome-scale metabolic model of Bacteroides vulgatus ERR1022411, version 2.01: 14 reactions and 17 genes.

1. acetate kinase, EC 2.7.2.1
   Acetate + ATP <-> Acetyl phosphate + ADP  (cytosol)
   Genes: ERR1022411.contigs.RAST.CDS.3474

2. phosphotransacetylase, EC 2.3.1.8
   Acetyl-CoA + phosphate <-> Acetyl phosphate + CoA  (cytosol)
   Genes: ERR1022411.contigs.RAST.CDS.3475

3. alcohol dehydrogenase (glycerol), EC 1.1.1.1
   D-Glyceraldehyde + H+ + NADH <-> Glycerol + NAD+  (cytosol)
   Genes: ERR1022411.contigs.RAST.CDS.1653

4. alcohol dehydrogenase (butanol), EC 1.1.1.-
   butanol + NAD+ <-> Butanal + H+ + NADH  (cytosol)
   Genes: ERR1022411.contigs.RAST.CDS.2139 and unknown gene

5. D-Lactate dehydrogenase irreversible, EC 1.1.2.4, 1.1.2.5
   2 Ferricytochrome c + D-lactate -> 2 Ferrocytochrome C + 2 H+ + Pyruvate  (cytosol)
   Genes: ERR1022411.contigs.RAST.CDS.1792 or ERR1022411.contigs.RAST.CDS.2695

6. D-Lactate Dehydrogenase, EC 1.1.1.28
   D-lactate + NAD+ <-> H+ + NADH + Pyruvate  (cytosol)
   Genes: ERR1022411.contigs.RAST.CDS.1792 or ERR1022411.contigs.RAST.CDS.2695

7. pyruvate formate lyase, EC 2.3.1.54
   CoA + Pyruvate -> Acetyl-CoA + Formate  (cytosol)
   Genes: (ERR1022411.contigs.RAST.CDS.4198 or ERR1022411.contigs.RAST.CDS.59) or (ERR1022411.contigs.RAST.CDS.58 or ERR1022411.contigs.RAST.CDS.4199)

8. Acetyl-CoA:carbon-dioxide ligase (ADP-forming), EC 6.4.1.2
   Acetyl-CoA + Carboxybiotin-carboxyl-carrier protein -> Holocarboxylase (biotin covalent bound to Lys residue of apoC) + Malonyl-CoA  (cytosol)
   Genes: (ERR1022411.contigs.RAST.CDS.217 or ERR1022411.contigs.RAST.CDS.2226) and (ERR1022411.contigs.RAST.CDS.217 or ERR1022411.contigs.RAST.CDS.2226)

9. Pyruvate-flavodoxin oxidoreductase (EC 1.2.7.-), EC 1.2.7.1
   Acetyl-CoA + CO2 + Reduced ferredoxin <-> CoA + Oxidized ferredoxin + H+ + Pyruvate  (cytosol)
   Genes: ERR1022411.contigs.RAST.CDS.3301

10. Lactaldehyde Dehydrogenase, EC 1.2.1.22
   H2O + (S)-lactaldehyde + NAD+ -> 2 H+ + L-lactate + NADH  (cytosol)
   Genes: ERR1022411.contigs.RAST.CDS.4760

11. D-lactate dehydrogenase, EC 1.1.2.4
   D-lactate + Ubiquinone-8 -> Pyruvate + Ubiquinol-8  (cytosol)
   Genes: ERR1022411.contigs.RAST.CDS.1792 or ERR1022411.contigs.RAST.CDS.2695

12. Malic Enzyme (NADP), EC 1.1.1.40
   L-malate + NADP+ -> CO2 + NADPH + Pyruvate  (cytosol)
   Genes: ERR1022411.contigs.RAST.CDS.3422

13. Methylglyoxal Synthase, EC 4.2.3.3
   Dihydroxyacetone phosphate -> methylglyoxal + phosphate  (cytosol)
   Genes: ERR1022411.contigs.RAST.CDS.4707

14. Lactoylglutathione Lyase, EC 4.4.1.5
   Reduced glutathione + methylglyoxal -> (R)-S-lactoylglutathionate(1-)  (cytosol)
   Genes: ERR1022411.contigs.RAST.CDS.1198

Subsystem: Pyruvate metabolism